One subsystem of B_thetaiotaomicron_VPI5482 (cumbof/muODE), a genome-scale metabolic model of an organism or community that the file does not name: 9 reactions and 5 genes.

reaction | equation | compartment | EC | gene rule | PMID
Ethanol:NADP+ oxidoreductase | NADP + Ethanol <-> H+ + NADPH + Acetaldehyde | cytosol | 1.1.1.2 | NC_004663_1_2733 or NC_004663_1_3869 or NC_004663_1_544 | -
Glycerol:NADP+ oxidoreductase | NADP + Glycerol <-> H+ + NADPH + D-Glyceraldehyde | cytosol | 1.1.1.21 | NC_004663_1_1419 or NC_004663_1_2733 or NC_004663_1_3869 or NC_004663_1_544 | -
(R)-Mevalonate:NADP+ oxidoreductase | NADPH + Mevaldate -> NADP + Mevalonic acid | cytosol | 1.1.1.2 | NC_004663_1_2733 or NC_004663_1_3869 or NC_004663_1_544 | -
indole-3-ethanol:NADP+ oxidoreductase | NADP + Tryptophol <-> H+ + NADPH + Indoleacetaldehyde | cytosol | 1.1.1.2 | NC_004663_1_2733 or NC_004663_1_3869 or NC_004663_1_544 | -
rxn02527 | H+ + NADH + Butanal <-> NAD + n-Butanol | cytosol | 1.1.1.- | NC_004663_1_3869 or NC_004663_1_544 | -
rxn02528 | H+ + NADPH + Butanal <-> NADP + n-Butanol | cytosol | 1.1.1.2 | NC_004663_1_2733 or NC_004663_1_3869 or NC_004663_1_544 | -
6-Hydroxyhexanoate:NADP+ oxidoreductase | NADP + 6-Hydroxyhexanoate <-> H+ + NADPH + 6-Oxohexanoate | cytosol | 1.1.1.2 | NC_004663_1_2733 or NC_004663_1_3869 or NC_004663_1_544 | -
pyruvate ferredoxin oxidoreductase | CO2 + H+ + Acetyl-CoA + 2 Reducedferredoxin <-> Pyruvate + CoA + 2 Oxidizedferredoxin | cytosol | 1.2.7.1 | - | -
Butyryl-CoA dehydrogenase (Etf complex) | 2 NADH + 2 Oxidizedferredoxin + Crotonyl-CoA -> 2 NAD + Butyryl-CoA + 2 Reducedferredoxin | cytosol | 1.3.1.109 | NC_004663_1_1853 | -

Genes: NC_004663_1_2733, NC_004663_1_3869, NC_004663_1_544, NC_004663_1_1419, NC_004663_1_1853

Subsystem: pyruvate fermentation to butanol I